pyruvate decarboxylation in Arabidopsis thaliana
Subsystem of Arnold2014_WT_Cntl_Loopless_tpt1 (HAHerrmann/FluxSamplingCol0Fum2), a genome-scale metabolic model of Arabidopsis thaliana. It holds 3 reactions and 7 genes.

1. Pyr dehydrogenase, EC 2.2.1.6, 1.2.4.1
   Pyruvate + H+, proton + ThPP, Thiamine pyrophosphate → 2-(alpha-Hydroxyethyl)thiamine diphosphate + CO2, carbon dioxide  (mitochondrion)
   Genes: 2*(E1 ALPHA [AT1G59900]) and 2*(MAB1 [AT5G50850]) Closed in the default model.

2. Pyr dehydrogenase, EC 1.2.4.1
   Lipoamide + 2-(alpha-Hydroxyethyl)thiamine diphosphate → ThPP, Thiamine pyrophosphate + Acetyldihydrolipoamide  (mitochondrion)
   Genes: 2*(E1 ALPHA [AT1G59900]) and 2*(MAB1 [AT5G50850]) Closed in the default model.

3. DHL acetyltransferase, EC 2.3.1.12
   Coenzyme A + Acetyldihydrolipoamide → Acetyl-Coenzyme A + Dihydrolipoamide  (mitochondrion)
   Genes: 3*(LTA3 [AT3G52200] or AT3G13930 or AT1G54220) Closed in the default model.